One subsystem of AGORA2 Helicobacter pylori HLJHP253, a genome-scale metabolic model of Helicobacter pylori HLJHP253, version 2.01: 4 reactions and 2 genes.
Reactions are grouped by the subsystem they have in other AGORA2 strains.

1. Coniferyl aldehyde:NADP oxidoreductase
   Coniferaldehyde + H2O + NADP+ <-> Ferulate + 2 H+ + NADPH  (cytoplasm)
   Genes: WP_017284059.1 or B444_RS0104440

2. Coniferyl aldehyde:NAD oxidoreductase
   Coniferaldehyde + H2O + NAD+ <-> Ferulate + 2 H+ + NADH  (cytoplasm)
   Genes: B444_RS0104440 or WP_017284059.1

3. sinapoyl aldehyde:NADP oxidoreductase
   H2O + NADP+ + Sinapaldehyde <-> 2 H+ + NADPH + Sinapate  (cytoplasm)
   Genes: WP_017284059.1 or B444_RS0104440

4. sinapoyl aldehyde:NAD oxidoreductase
   H2O + NAD+ + Sinapaldehyde <-> 2 H+ + NADH + Sinapate  (cytoplasm)
   Genes: WP_017284059.1 or B444_RS0104440

Genes: WP_017284059.1, B444_RS0104440

Subsystem: Phenylpropanoid biosynthesis